blankName (saracardoso/Metabolic_Models): Transport reactions (part 16 of 21)
Organism: Homo sapiens
4034 reactions and 586 genes.

- 1-Gamma-Linolenoyl-Cholesterol, Cholesterol-Ester (18:3, Delta 6, 9, 12) [extracellular] => 1-Gamma-Linolenoyl-Cholesterol, Cholesterol-Ester (18:3, Delta 6, 9, 12) [cytosol]. Transport of 1-Gamma-Linolenoyl-Cholesterol, Cholesterol-Ester (18:3, Delta 6, 9, 12), no gene assigned. Closed in the default model.
- 1-Gamma-Linolenoyl-Cholesterol, Cholesterol-Ester (18:3, Delta 6, 9, 12) [cytosol] => 1-Gamma-Linolenoyl-Cholesterol, Cholesterol-Ester (18:3, Delta 6, 9, 12) [lysosome]. Intracellular Transport of 1-Gamma-Linolenoyl-Cholesterol, Cholesterol-Ester (18:3, Delta 6, 9, 12), no gene assigned. Closed in the default model.
- 1-Linoleoyl-Cholesterol, Cholesterol-Ester (18:2, Delta 9, 12) [extracellular] => 1-Linoleoyl-Cholesterol, Cholesterol-Ester (18:2, Delta 9, 12) [cytosol]. Transport of 1-Gamma-Linolenoyl-Cholesterol, Cholesterol-Ester (18:2, Delta 9, 12), no gene assigned. Closed in the default model.
- 1-Linoleoyl-Cholesterol, Cholesterol-Ester (18:2, Delta 9, 12) [cytosol] => 1-Linoleoyl-Cholesterol, Cholesterol-Ester (18:2, Delta 9, 12) [lysosome]. Intracellular Transport of 1-Linoleoyl-Cholesterol, Cholesterol-Ester (18:2, Delta 9, 12), no gene assigned. Closed in the default model.
- 1-Vaccenoyl-Cholesterol, Cholesterol-Ester (18:1, Delta 11) [extracellular] => 1-Vaccenoyl-Cholesterol, Cholesterol-Ester (18:1, Delta 11) [cytosol]. Transport of 1-Vaccenoyl-Cholesterol, Cholesterol-Ester (18:1, Delta 11), no gene assigned. Closed in the default model.
- 1-Vaccenoyl-Cholesterol, Cholesterol-Ester (18:1, Delta 11) [cytosol] => 1-Vaccenoyl-Cholesterol, Cholesterol-Ester (18:1, Delta 11) [lysosome]. Intracellular Transport of 1-Vaccenoyl-Cholesterol, Cholesterol-Ester (18:1, Delta 11), no gene assigned. Closed in the default model.
- 1-Timnodnoyl-Cholesterol, Cholesterol-Ester (20:5, Delta 5,8,11,14,17) [extracellular] => 1-Timnodnoyl-Cholesterol, Cholesterol-Ester (20:5, Delta 5,8,11,14,17) [cytosol]. Transport of 1-Timnodnoyl-Cholesterol, Cholesterol-Ester (20:5, Delta 5, 8, 11, 14, 17), no gene assigned. Closed in the default model.
- 1-Timnodnoyl-Cholesterol, Cholesterol-Ester (20:5, Delta 5,8,11,14,17) [cytosol] => 1-Timnodnoyl-Cholesterol, Cholesterol-Ester (20:5, Delta 5,8,11,14,17) [lysosome]. Intracellular Transport of 1-Timnodnoyl-Cholesterol, Cholesterol-Ester (20:5, Delta 5, 8, 11, 14, 17), no gene assigned. Closed in the default model.
- Cholesteryl Arachidonate, Cholesterol-Ester (20:4, Delta 5,8,11,14) [extracellular] => Cholesteryl Arachidonate, Cholesterol-Ester (20:4, Delta 5,8,11,14) [cytosol]. Transport of Cholesteryl Arachidonate, Cholesterol-Ester (20:4, Delta 5, 8, 11, 14), no gene assigned. Closed in the default model.
- Cholesteryl Arachidonate, Cholesterol-Ester (20:4, Delta 5,8,11,14) [cytosol] => Cholesteryl Arachidonate, Cholesterol-Ester (20:4, Delta 5,8,11,14) [lysosome]. Intracellular Transport of Cholesteryl Arachidonate, Cholesterol-Ester (20:4, Delta 5, 8, 11, 14), no gene assigned. Closed in the default model.
- Cholesteryl Docosahexanoate, Cholesterol-Ester (22:6, Delta 4,7,10,13,16,19) [extracellular] => Cholesteryl Docosahexanoate, Cholesterol-Ester (22:6, Delta 4,7,10,13,16,19) [cytosol]. Transport of Cholesteryl Docosahexanoate, Cholesterol-Ester (22:6, Delta 4, 7, 10, 13, 16, 19), no gene assigned. Closed in the default model.
- Cholesteryl Docosahexanoate, Cholesterol-Ester (22:6, Delta 4,7,10,13,16,19) [cytosol] => Cholesteryl Docosahexanoate, Cholesterol-Ester (22:6, Delta 4,7,10,13,16,19) [lysosome]. Intracellular Transport of Cholesteryl Docosahexanoate, Cholesterol-Ester (22:6, Delta 4, 7, 10, 13, 16, 19), no gene assigned. Closed in the default model.
- 3-Hydroxy Butyryl Carnitine [extracellular] => 3-Hydroxy Butyryl Carnitine [cytosol]. Transport of 3-Hydroxy Butyryl Carnitine, no gene assigned. Closed in the default model.
- 3-Hydroxydodecanoylcarnitine [extracellular] <=> 3-Hydroxydodecanoylcarnitine [cytosol]. Transport of 3-Hydroxydodecanoylcarnitine, no gene assigned.
- 3-Hydroxydecanoylcarnitine [extracellular] <=> 3-Hydroxydecanoylcarnitine [cytosol]. Transport of 3-Hydroxydecanoylcarnitine, no gene assigned.
- 3-Hydroxyhexadecenoylcarnitine [extracellular] <=> 3-Hydroxyhexadecenoylcarnitine [cytosol]. Transport of 3-Hydroxyhexadecenoylcarnitine, no gene assigned.
- 3-Hydroxyhexadecanoylcarnitine [extracellular] <=> 3-Hydroxyhexadecanoylcarnitine [cytosol]. Transport of 3-Hydroxyhexadecanoylcarnitine, no gene assigned.
- 3-Hydroxy-Isovaleryl Carnitine [extracellular] <=> 3-Hydroxy-Isovaleryl Carnitine [cytosol]. Transport of 3-Hydroxy-Isovaleryl Carnitine, no gene assigned.
- 3-Hydroxyoctadecadienoylcarnitine [extracellular] <=> 3-Hydroxyoctadecadienoylcarnitine [cytosol]. Transport of 3-Hydroxyoctadecadienoylcarnitine, no gene assigned.
- 3-Hydroxyoctadecanoyl Carnitine [extracellular] <=> 3-Hydroxyoctadecanoyl Carnitine [cytosol]. Transport of 3-Hydroxyoctadecanoyl Carnitine, no gene assigned.
- 3-Hydroxy-Octadecenoyl Carnitine [extracellular] => 3-Hydroxy-Octadecenoyl Carnitine [cytosol]. Transport of 3-Hydroxy-Octadecenoyl Carnitine, no gene assigned. Closed in the default model.
- 3-Hydroxy-Tetradecanoyl Carnitine [extracellular] => 3-Hydroxy-Tetradecanoyl Carnitine [cytosol]. Transport of 3-Hydroxy-Tetradecanoyl Carnitine, no gene assigned. Closed in the default model.
- 3-Hydroxy Tetradecenoyl-7-Carnitine [extracellular] <=> 3-Hydroxy Tetradecenoyl-7-Carnitine [cytosol]. Transport of 3-Hydroxy Tetradecenoyl-7-Carnitine, no gene assigned.
- 3-Hydroxy Trans7,10-Hexadecadienoyl Carnitine [extracellular] <=> 3-Hydroxy Trans7,10-Hexadecadienoyl Carnitine [cytosol]. Transport of 3-Hydroxy Trans7, 10-Hexadecadienoyl Carnitine, no gene assigned.
- 3-Hydroxy Trans5,8Tetradecadienoyl Carnitine [extracellular] <=> 3-Hydroxy Trans5,8Tetradecadienoyl Carnitine [cytosol]. Transport of 3-Hydroxy Trans5, 8Tetradecadienoyl Carnitine, no gene assigned.
- Decenoyl Carnitine [extracellular] => Decenoyl Carnitine [cytosol]. Transport of Decenoyl Carnitine, no gene assigned. Closed in the default model.
- Decanoyl Carnitine [extracellular] <=> Decanoyl Carnitine [cytosol]. Transport of Decanoyl Carnitine, no gene assigned.
- Sebacoyl Carnitine [extracellular] <=> Sebacoyl Carnitine [cytosol]. Transport of Sebacoyl Carnitine, no gene assigned.
- Dodecanedioyl Carnitine [extracellular] <=> Dodecanedioyl Carnitine [cytosol]. Transport of Dodecanedioyl Carnitine, no gene assigned.
- Hexadecanedioic Acid Mono-L-Carnitine Ester [extracellular] <=> Hexadecanedioic Acid Mono-L-Carnitine Ester [cytosol]. Transport of Hexadecanedioic Acid Mono-L-Carnitine Ester, no gene assigned.
- Malonyl Carnitine [extracellular] => Malonyl Carnitine [cytosol]. Transport of Malonyl Carnitine, no gene assigned. Closed in the default model.
- Succinyl Carnitine [extracellular] => Succinyl Carnitine [cytosol]. Transport of Succinyl Carnitine, no gene assigned. Closed in the default model.
- Tiglyl Carnitine [extracellular] <=> Tiglyl Carnitine [cytosol]. Transport of Tiglyl Carnitine, no gene assigned.
- Glutaryl Carnitine [extracellular] <=> Glutaryl Carnitine [cytosol]. Transport of Glutaryl Carnitine, no gene assigned.
- Adipoyl Carnitine [extracellular] <=> Adipoyl Carnitine [cytosol]. Transport of Adipoyl Carnitine, no gene assigned.
- Octenoyl Carnitine [extracellular] => Octenoyl Carnitine [cytosol]. Transport of Octenoyl Carnitine, no gene assigned. Closed in the default model.
- L-octanoylcarnitine [extracellular] <=> L-octanoylcarnitine [cytosol]. Transport of Octanoyl Carnitine, no gene assigned.
- Suberyl Carnitine [extracellular] <=> Suberyl Carnitine [cytosol]. Transport of Suberyl Carnitine, no gene assigned.
- Lauroyl Carnitine [extracellular] => Lauroyl Carnitine [cytosol]. Transport of Lauroyl Carnitine, no gene assigned. Closed in the default model.
- Dodecenoyl Carnitine [extracellular] => Dodecenoyl Carnitine [cytosol]. Transport of Dodecenoyl Carnitine, no gene assigned. Closed in the default model.
- Decadienoyl Carnitine [extracellular] => Decadienoyl Carnitine [cytosol]. Transport of Decadienoyl Carnitine, no gene assigned. Closed in the default model.
- Isovaleryl Carnitine [extracellular] <=> Isovaleryl Carnitine [cytosol]. Transport of Isovaleryl Carnitine, no gene assigned.
- Tetradecadienoyl Carnitine [extracellular] => Tetradecadienoyl Carnitine [cytosol]. Transport of Tetradecadienoyl Carnitine, no gene assigned. Closed in the default model.
- Tetradecenoyl Carnitine [extracellular] => Tetradecenoyl Carnitine [cytosol]. Transport of Tetradecenoyl Carnitine, no gene assigned. Closed in the default model.
- hippurate [mitochondria] <=> hippurate [cytosol]. Intracellular Transport for Benzoyl-Glycine, no gene assigned.
- hippurate [cytosol] <=> hippurate [extracellular]. Transport of Hippurate (Benzoylglycine), Extracellular, no gene assigned.
- phenylacetylglycine [mitochondria] => phenylacetylglycine [cytosol]. Transport of Phenylacetylglycine, Mitochondrial, no gene assigned. Closed in the default model.
- phenylacetylglycine [cytosol] => phenylacetylglycine [extracellular]. Transport of phenylacetylglycine, no gene assigned. PMID 19072164. Closed in the default model.
- Hexanoate (N-C6:0) [mitochondria] => Hexanoate (N-C6:0) [cytosol]. Transport of Hexanoate (N-C6:0), Mitochondrial, no gene assigned. Closed in the default model.
- Hexanoate (N-C6:0) [cytosol] => Hexanoate (N-C6:0) [extracellular]. Transport of Hexanoate (N-C6:0), Extracellular, no gene assigned. Closed in the default model.
- Hexanoate (N-C6:0) [peroxisome] => Hexanoate (N-C6:0) [cytosol]. Transport of Hexanoate (N-C6:0), Peroxisome, no gene assigned. Closed in the default model.
- phenylacetaldehyde [cytosol] => phenylacetaldehyde [mitochondria]. Intracellular Transport of Pacald, no gene assigned. Closed in the default model.
- L-Homocystine [cytosol] <=> L-Homocystine [extracellular]. Transport of Homocystine, no gene assigned.
- 3 3-methoxytyramine [cytosol] + 2 ATP [cytosol] + 2 H2O [cytosol] => 2 ADP [cytosol] + 2 H+ [cytosol] + 2 Pi [cytosol] + 3 3-methoxytyramine [extracellular]. 3-Methoxytyramine Secretion via Secretory Vesicle (ATP Driven), no gene assigned. PMID 21749716.
- homocysteine [extracellular] <=> homocysteine [cytosol]. Homocysteine Transport, Extracellular, no gene assigned. PMID 21749716.
- H+ [extracellular] => H+ [cytosol]. Proton Diffusion, no gene assigned. PMID 21749716. Closed in the default model.
- thiamin-P [extracellular] => thiamin-P [cytosol]. Thiamine Monophosphate Transport (Passive - Red Blood Cell), no gene assigned. PMID 21749716. Closed in the default model.
- core 4 [Golgi apparatus] => core 4 [extracellular]. Core4 (Mucin O-Glycan) Export, no gene assigned. PMID 25901891. Closed in the default model.
- core 5 [Golgi apparatus] => core 5 [extracellular]. Core5 (Mucin O-Glycan) Export, no gene assigned. PMID 25901891. Closed in the default model.
- core 7 [Golgi apparatus] => core 7 [extracellular]. Core7 (Mucin O-Glycan) Export, no gene assigned. PMID 25901891. Closed in the default model.
- core 8 [Golgi apparatus] => core 8 [extracellular]. Core8 (Mucin O-Glycan) Export, no gene assigned. PMID 25901891. Closed in the default model.
- disialyl-T antigen [Golgi apparatus] => disialyl-T antigen [extracellular]. Dst_Antigen (Mucin O-Glycan) Export, no gene assigned. PMID 25901891.
- de-Fuc form of PA6 (wo peptide linkage) [extracellular] => de-Fuc form of PA6 (wo peptide linkage) [cytosol]. De-Fuc Form of Pa6 (W/O Peptide Linkage) Transport, Lysosome to Extracellular, no gene assigned. PMID 25901891. Closed in the default model.
- sialyl-Tn antigen [Golgi apparatus] => sialyl-Tn antigen [extracellular]. Stn_Antigen (Mucin O-Glycan) Export, no gene assigned. PMID 25901891.
- F1alpha [extracellular] <=> F1alpha [lysosome]. Transport of F1Alpha, Lysosomal (EC 6.2.1.2), no gene assigned.
- F1alpha [extracellular] <=> F1alpha [Golgi apparatus]. Transport of F1Alpha, Golgi Apparatus, no gene assigned.
- F1alpha [Golgi apparatus] => F1alpha [lysosome]. MAR08259, no gene assigned. Closed in the default model.
- glcnac-alpha-1,4-core 1 [Golgi apparatus] => glcnac-alpha-1,4-core 1 [cytosol]. Transport of gncore  1, Golgi Apparatus, no gene assigned. Closed in the default model.
- glcnac-alpha-1,4-core 1 [cytosol] => glcnac-alpha-1,4-core 1 [extracellular]. Extracellular Transport of gncore  1, no gene assigned. Closed in the default model.
- 4-hydroxyphenyllactate [cytosol] + H+ [cytosol] <=> H+ [mitochondria] + 4-hydroxyphenyllactate [mitochondria]. Transport of 3-(4-Hydroxyphenyl)Lactate, Mitochondrial, no gene assigned.
- 3-hydroxyisobutyrate [mitochondria] => 3-hydroxyisobutyrate [cytosol]. Transport of 3-Hydroxy-Isobutyrate, Mitochondrial, no gene assigned.
- 3-hydroxyisobutyrate [cytosol] <=> 3-hydroxyisobutyrate [extracellular]. Transport of 3-Hydroxy-2-Methylpropanoate, Diffusion (EC 3.1.1.4), no gene assigned.
- hydracrylate [cytosol] <=> hydracrylate [mitochondria]. Transport of 3-Hydroxypropionate, Mitochondrial, no gene assigned.
- N-acetyl-L-glutamate [cytosol] => N-acetyl-L-glutamate [mitochondria]. Transport of N-Acetyl-L-Glutamate, Mitochondrial (EC 6.2.1.2), no gene assigned. Closed in the default model.
- homoserine [mitochondria] => homoserine [cytosol]. Transport of L-Homoserine, Mitochondrial, no gene assigned. Closed in the default model.
- PGP-CL pool [mitochondria] => PGP-CL pool [cytosol]. Transport of Phosphatidyl Glycerol Phosphate, Mitochondrial (EC 6.2.1.2), no gene assigned. Closed in the default model.
- O-methylhippurate [cytosol] => O-methylhippurate [extracellular]. Transport of O-Methylhippurate, Extracellular, no gene assigned. PMID 4436409. Closed in the default model.
- prostaglandin E2 [mitochondria] => prostaglandin E2 [cytosol]. Transport of Prostaglandin E2, Mitochondrial, no gene assigned. Closed in the default model.
- lathosterol [cytosol] => lathosterol [endoplasmic reticulum]. Transport of 5Alpha-Cholest-7-En-3Beta-Ol, Endoplasmatic Reticulum, no gene assigned. Closed in the default model.
- PG-CL pool [mitochondria] <=> PG-CL pool [cytosol]. Transport of Phosphatidylglycerol, Endoplasmatic Reticulum, no gene assigned.
- PG-CL pool [extracellular] <=> PG-CL pool [cytosol]. Phosphatidylglycerol Transport (EC 3.1.3.18), no gene assigned. PMID 2164460, 6290284.
- ATP [cytosol] + H2O [cytosol] + PG-CL pool [cytosol] => ADP [cytosol] + H+ [cytosol] + Pi [cytosol] + PG-CL pool [extracellular]. Phosphatidylglycerol Transport by ABCa3, encoded by ABCA3.
- glycogenin G4G4 [cytosol] <=> glycogenin G4G4 [extracellular]. Transport of Phosphorylase-Limit Dextrin, no gene assigned.
- 3alpha,7alpha-dihydroxy-5beta-cholestanate [cytosol] + ATP [cytosol] + H2O [cytosol] => ADP [cytosol] + H+ [cytosol] + Pi [cytosol] + 3alpha,7alpha-dihydroxy-5beta-cholestanate [extracellular]. Transport of 3Alpha, 7Alpha-Dihydroxy-5Beta-Cholestanate, Active Transport, encoded by ABCB11 or ABCC3 or ABCC11. PMID 19498215. Closed in the default model.
- 3alpha,7alpha-dihydroxy-5beta-cholestanate [cytosol] + Na+ [cytosol] <=> Na+ [extracellular] + 3alpha,7alpha-dihydroxy-5beta-cholestanate [extracellular]. Transport of 3Alpha, 7Alpha-Dihydroxy-5Beta-Cholestanate, Sodium Symport, encoded by SLC10A1. PMID 19498215.
- 3alpha,7alpha,12alpha-trihydroxy-5beta-cholestanate [cytosol] + ATP [cytosol] + H2O [cytosol] => ADP [cytosol] + H+ [cytosol] + Pi [cytosol] + 3alpha,7alpha,12alpha-trihydroxy-5beta-cholestanate [extracellular]. Transport of 3Alpha, 7Alpha, 12Alpha-Trihydroxy-5Beta-Cholestanoate, Active Transport, encoded by ABCB11 or ABCC3 or ABCC11. PMID 19498215. Closed in the default model.
- 3alpha,7alpha,12alpha-trihydroxy-5beta-cholestanate [cytosol] + Na+ [cytosol] <=> Na+ [extracellular] + 3alpha,7alpha,12alpha-trihydroxy-5beta-cholestanate [extracellular]. Transport of 3Alpha, 7Alpha, 12Alpha-Trihydroxy-5Beta-Cholestanoate, Sodium Symport, encoded by SLC10A1. PMID 19498215.
- 5beta-cholestane-3alpha,7alpha,26-triol [cytosol] + ATP [cytosol] + H2O [cytosol] => ADP [cytosol] + H+ [cytosol] + Pi [cytosol] + 5beta-cholestane-3alpha,7alpha,26-triol [extracellular]. Transport of 5Beta-Cholestane-3Alpha, 7Alpha, 26-Triol, Active Transport, encoded by ABCB11 or ABCC3 or ABCC11. PMID 19498215. Closed in the default model.
- 5beta-cholestane-3alpha,7alpha,26-triol [cytosol] + Na+ [cytosol] => Na+ [extracellular] + 5beta-cholestane-3alpha,7alpha,26-triol [extracellular]. Transport of 5Beta-Cholestane-3Alpha, 7Alpha, 26-Triol, Sodium Symport, encoded by SLC10A1. PMID 19498215. Closed in the default model.
- ATP [cytosol] + H2O [cytosol] + 7-Ketolithocholate [cytosol] => ADP [cytosol] + H+ [cytosol] + Pi [cytosol] + 7-Ketolithocholate [extracellular]. Transport of 7-Ketolithocholate, Active Transport, encoded by ABCB11 or ABCC3 or ABCC11. PMID 19498215. Closed in the default model.
- Na+ [cytosol] + 7-Ketolithocholate [cytosol] <=> Na+ [extracellular] + 7-Ketolithocholate [extracellular]. Transport of 7-Ketolithocholate, Sodium Symport, encoded by SLC10A1. PMID 19498215.
- H+ [extracellular] + Glycylleucine [extracellular] => H+ [cytosol] + Glycylleucine [cytosol]. Transport of Glycylleucine by the Apical Pept1 Amino Acid Transporters, encoded by SLC15A1. PMID 7858848, 14965252, 14977407, 10330047.
- H2O + Glycylleucine => glycine + leucine in the cytosol. Hydrolysis of Glycylleucine, encoded by DPEP1 or CNDP2. PMID 4074331, 964683. Closed in the default model.
- H+ [extracellular] + phenylpyruvate [extracellular] <=> H+ [cytosol] + phenylpyruvate [cytosol]. Transport of Phenylpyruvate via Proton Symport, encoded by SLC16A7 or SLC16A3 or SLC16A1. PMID 4418160.
- H+ [mitochondria] + phenylpyruvate [mitochondria] <=> H+ [cytosol] + phenylpyruvate [cytosol]. Transport of Phenylpyruvate via Proton Symport, Mitochondrial, encoded by MPC1 and MPC2. PMID 22883228, 25748677.
- vanillylmandelate [cytosol] => vanillylmandelate [extracellular]. Transport 3-Methoxy-4-Hydroxymandelate, Extracellular, no gene assigned. PMID 15317907.
- glyoxalate [cytosol] => glyoxalate [extracellular]. Transport of Glyoxylate, Extracellular, no gene assigned. PMID 17055076, 23966945.
- 2-methylbutyrylglycine [mitochondria] => 2-methylbutyrylglycine [cytosol]. 2-Methylbutyrylglycine Transport, Mitochondrial, no gene assigned. Closed in the default model.
- 3-methylcrotonoylglycine [mitochondria] => 3-methylcrotonoylglycine [cytosol]. 3-Methyl-Crotonyl-Glycine Transport, Mitochondrial, no gene assigned. Closed in the default model.
- isovalerylglycine [mitochondria] => isovalerylglycine [cytosol]. Isovalerylglycine Transport, Mitochondrial, no gene assigned.
- N-Acetyl-Tyrosine [mitochondria] => N-Acetyl-Tyrosine [cytosol]. Transport of N-Acetyl-Tyrosine into Cytosol, no gene assigned. PMID 7705801, 2507878, 11005799. Closed in the default model.
- N-Acetyl-Tyrosine [cytosol] => N-Acetyl-Tyrosine [extracellular]. Secretion of N-Acetyl-Tyrosine, no gene assigned. PMID 7705801, 2507878, 11005799. Closed in the default model.
- Succinylacetone [cytosol] => Succinylacetone [extracellular]. Transport of Succinylacetone, no gene assigned.
- N-Acetylvanilalanine [mitochondria] => N-Acetylvanilalanine [cytosol]. Transport of Acetyl-Vanilalanine, no gene assigned. Closed in the default model.
- N-Acetylvanilalanine [cytosol] => N-Acetylvanilalanine [extracellular]. Secretion of Acetyl-Vanilalanine, no gene assigned. Closed in the default model.
- Vanil-Lactate [cytosol] => Vanil-Lactate [extracellular]. Secretion of Vanil-Lactate, no gene assigned. Closed in the default model.
- 2-Hydroxy-3-Methyl-Valerate [cytosol] => 2-Hydroxy-3-Methyl-Valerate [extracellular]. Transport of 2-Hydroxy-3-Methyl-Valerate, no gene assigned. Closed in the default model.
- 2-Hydroxy-Isovalerate [cytosol] <=> 2-Hydroxy-Isovalerate [extracellular]. Transport of 2-Hydroxy-Isovalerate, no gene assigned.
- 2-Methyl-3-Hydroxy-Butyrate [mitochondria] => 2-Methyl-3-Hydroxy-Butyrate [cytosol]. Transport of 2-Methyl-3-Hydroxy-Butyrate, Mitochondrial, no gene assigned. Closed in the default model.
- 2-Methyl-3-Hydroxy-Butyrate [cytosol] => 2-Methyl-3-Hydroxy-Butyrate [extracellular]. Transport of 2-Methyl-3-Hydroxy-Butyrate, Extracellular, no gene assigned. Closed in the default model.
- 2-Methyl-3-Oxo-Valerate [mitochondria] => 2-Methyl-3-Oxo-Valerate [cytosol]. Transport of 2-Methyl-3-Oxo-Valerate, Mitochondrial, no gene assigned.
- 2-Methyl-3-Hydroxy-Valerate [cytosol] => 2-Methyl-3-Hydroxy-Valerate [extracellular]. Transport of 2-Methyl-3-Hydroxy-Valerate, no gene assigned.
- 3-Hydroxy-3-Methyl-Glutarate [cytosol] => 3-Hydroxy-3-Methyl-Glutarate [extracellular]. Transport of 3-Hydroxy-3-Methyl-Glutarate, no gene assigned.
- 3-Methyl-Glutaconate [mitochondria] => 3-Methyl-Glutaconate [cytosol]. Transport of 3-Methyl-Glutaconate, Mitochondrial, no gene assigned. Closed in the default model.
- 3-Methyl-Glutaconate [cytosol] => 3-Methyl-Glutaconate [extracellular]. Transport of 3-Methyl-Glutaconate, Extracellular, no gene assigned. Closed in the default model.
- 3-Methyl-Glutarate [cytosol] => 3-Methyl-Glutarate [extracellular]. Transport of 3-Methyl-Glutarate, no gene assigned. Closed in the default model.
- Propionyl-Glycine [mitochondria] => Propionyl-Glycine [cytosol]. Transport of Propionyl-Glycine, Mitochondrial, no gene assigned. Closed in the default model.
- Propionyl-Glycine [cytosol] => Propionyl-Glycine [extracellular]. Transport of Propionyl-Glycine, Extracellular, no gene assigned. Closed in the default model.
- Mevalonate-Lactone [cytosol] => Mevalonate-Lactone [extracellular]. Transport of Mevalonate-Lactone, no gene assigned. PMID 11522061. Closed in the default model.
- Tiglyl Glycine [mitochondria] => Tiglyl Glycine [cytosol]. Transport of Tiglylglycine, Mitochondrial, no gene assigned. Closed in the default model.
- Tiglyl Glycine [cytosol] => Tiglyl Glycine [extracellular]. Transport of Tiglylglycine, Extracellular, no gene assigned. Closed in the default model.
- 3-Hydroxy-Glutarate [mitochondria] => 3-Hydroxy-Glutarate [cytosol]. Transport of 3-Hydroxy-Glutarate, Mitochondrial, no gene assigned. PMID 16573641, 18348873, 16111821.
- 3-Hydroxy-Glutarate [cytosol] => 3-Hydroxy-Glutarate [extracellular]. Transport of 3-Hydroxy-Glutarate, Extracellular, no gene assigned. PMID 16573641, 18348873, 16111821.
- Glutaconate [mitochondria] => Glutaconate [cytosol]. Transport of Glutaconate, Mitochondrial, no gene assigned. PMID 15922108. Closed in the default model.
- Glutaconate [cytosol] => Glutaconate [extracellular]. Transport of Glutaconate, Extracellular, no gene assigned. PMID 15922108. Closed in the default model.
- 3-Hydroxyisovaleric Acid [mitochondria] => 3-Hydroxyisovaleric Acid [cytosol]. Transport of 3-Hydroxy-Isovalerate, Mitochondrial, no gene assigned. PMID 4684367, 7116632. Closed in the default model.
- 3-Hydroxyisovaleric Acid [cytosol] => 3-Hydroxyisovaleric Acid [extracellular]. Transport of 3-Hydroxy-Isovalerate, Extracellular, no gene assigned. PMID 4684367, 7116632. Closed in the default model.
- 3-Hydroxy-Adipate [peroxisome] => 3-Hydroxy-Adipate [cytosol]. Transport of 3-Hydroxy-Adipate, Peroxisomal, no gene assigned. PMID 2739576.
- 3-Hydroxy-Adipate [cytosol] => 3-Hydroxy-Adipate [extracellular]. Transport of 3-Hydroxy-Adipate, Extracellular, no gene assigned. PMID 2739576.
- 3-Hydroxy-Sebacic Acid [peroxisome] => 3-Hydroxy-Sebacic Acid [cytosol]. Transportof 3-Hydroxy-Sebacic Acid, Peroxisomal, no gene assigned. PMID 8295400, 14708889, 1444166.
- 3-Hydroxy-Sebacic Acid [cytosol] => 3-Hydroxy-Sebacic Acid [extracellular]. Transport of 3-Hydroxy-Sebacic Acid, Extracellular (EC 2.3.1.1), no gene assigned. PMID 8295400, 14708889, 1444166.
- 3-Hydoxy-Suberic Acid [peroxisome] => 3-Hydoxy-Suberic Acid [cytosol]. Transport of 3-Hydoxy-Suberic Acid, Peroxisomal, no gene assigned. PMID 2001377.
- 3-Hydoxy-Suberic Acid [cytosol] => 3-Hydoxy-Suberic Acid [extracellular]. Transport of 3-Hydoxy-Suberic Acid, Extracellular, no gene assigned. PMID 2001377.
- 5-Hydroxyhexanoic Acid [cytosol] => 5-Hydroxyhexanoic Acid [extracellular]. Transport of 5-Hydroxy-Hexanoate, Extracellular (EC 2.6.1.2), no gene assigned. PMID 8371066. Closed in the default model.
- 7-Hydroxy-Octanoate [cytosol] => 7-Hydroxy-Octanoate [extracellular]. Transport of 7-Hydroxy-Octanoate, Extracellular, no gene assigned. PMID 8799296, 2094705. Closed in the default model.
- Ethylmalonic Acid [cytosol] => Ethylmalonic Acid [extracellular]. Transport of Ethylmalonic Acid, no gene assigned. PMID 500826, 8283379, 22133302, 8725270. Closed in the default model.
- Hexanoyl-Glycine [cytosol] => Hexanoyl-Glycine [extracellular]. Transport of Hexanoyl-Glycine, no gene assigned. PMID 500826, 8283379, 22133302, 8725270. Closed in the default model.
- Methyl-Succinate [cytosol] => Methyl-Succinate [extracellular]. Transport of Methyl-Succinate, no gene assigned. PMID 8799296, 2094705. Closed in the default model.
- Suberyl-Glycine [cytosol] => Suberyl-Glycine [extracellular]. Transport of Suberyl-Glycine, no gene assigned. PMID 2775902, 947635. Closed in the default model.
- 4-Hydroxy-Butyrate [mitochondria] => 4-Hydroxy-Butyrate [cytosol]. Transport of 4-Hydroxy-Butyrate, Mitochondrial, no gene assigned. PMID 9553943, 3126356.
- 4-Hydroxy-Butyrate [cytosol] => 4-Hydroxy-Butyrate [extracellular]. Transport of 4-Hydroxy-Butyrate, Extracellular, no gene assigned. PMID 9553943, 3126356.
- 1-alkyl-2-lysoglycerol-3-phosphocholine [cytosol] + ATP [cytosol] + H2O [cytosol] => 1-alkyl-2-lysoglycerol-3-phosphocholine [extracellular] + ADP [cytosol] + H+ [cytosol] + Pi [cytosol]. 1-Alkyl 2-Acylglycerol 3-Phosphocholine Transport (EC 3.6.3.44, 3.6.3.1), encoded by ABCB4 or ATP8B1 or ATP8B2 or ABCA1 or ATP10A. PMID 9070263, 11355874, 25947375. Closed in the default model.
- 2-acetyl-1-alkyl-sn-glycero-3-phosphocholine [cytosol] + ATP [cytosol] + H2O [cytosol] => 2-acetyl-1-alkyl-sn-glycero-3-phosphocholine [extracellular] + ADP [cytosol] + H+ [cytosol] + Pi [cytosol]. Transport of 1-Alkyl 2-Acteylglycerol 3-Phosphocholine (EC 3.6.3.44, 3.6.3.1), encoded by ABCB4 or ATP8B1 or ATP8B2 or ABCA1 or ATP10A. PMID 9070263, 11355874, 25947375. Closed in the default model.
- SM pool [cytosol] => SM pool [extracellular]. Transport of Sphingomyeline, no gene assigned. Closed in the default model.
- ATP [cytosol] + digalactosylceramidesulfate [cytosol] + H2O [cytosol] => ADP [cytosol] + digalactosylceramidesulfate [extracellular] + H+ [cytosol] + Pi [cytosol]. Extracellular Transport of Digalactosylceramidesulfate, Active Transport (EC 3.6.3.44), encoded by ABCB1 or ABCC1. Closed in the default model.
- ATP [cytosol] + H2O [cytosol] + SM pool [cytosol] => ADP [cytosol] + H+ [cytosol] + Pi [cytosol] + SM pool [extracellular]. Extracellular Transport of Sphingomyeline, Active Transport (EC 3.6.3.44), encoded by ABCB1 or ABCC1. Closed in the default model.
- 2-Hydroxy-Glutarate [cytosol] => 2-Hydroxy-Glutarate [extracellular]. Transport of 2-Hydroxy-Glutarate, Extracellular, no gene assigned. PMID 16573641. Closed in the default model.
- Glutarate [cytosol] => Glutarate [extracellular]. Transport of Glutarate, Extracellular, no gene assigned. Closed in the default model.
- 7Z,10Z-Hexadecadienoic Acid [mitochondria] + H+ [inner mitochondria] => H+ [mitochondria] + 7Z,10Z-Hexadecadienoic Acid [cytosol]. Transport of 7Z, 10Z-Hexadecadienoic Acid into Cytosol, encoded by UCP1. PMID 20388489, 18628202, 11446442, 10428973.
- ATP [cytosol] + H2O [cytosol] + 7Z,10Z-Hexadecadienoic Acid [cytosol] => ADP [cytosol] + H+ [cytosol] + Pi [cytosol] + 7Z,10Z-Hexadecadienoic Acid [extracellular]. Transport of 7Z, 10Z-Hexadecadienoic Acid into Extracellular Space, no gene assigned. PMID 24653705, 9831619, 5555776, 23104810.
- (Z,Z,Z)-7,10,13-Hexadecatrienoic Acid [mitochondria] + H+ [inner mitochondria] => H+ [mitochondria] + (Z,Z,Z)-7,10,13-Hexadecatrienoic Acid [cytosol]. Transport of 7, 10, 13-Hexadecatrienoic Acid into Cytosol, encoded by UCP1. PMID 20388489, 18628202, 11446442, 10428973.
- ATP [cytosol] + H2O [cytosol] + (Z,Z,Z)-7,10,13-Hexadecatrienoic Acid [cytosol] => ADP [cytosol] + H+ [cytosol] + Pi [cytosol] + (Z,Z,Z)-7,10,13-Hexadecatrienoic Acid [extracellular]. Transport of 7, 10, 13-Hexadecatrienoic Acid into Extracellular Space, no gene assigned. PMID 24653705, 9831619, 5555776, 23104810.
- Trans-Delta-2-Heptadecanoic Acid [mitochondria] + H+ [inner mitochondria] => H+ [mitochondria] + Trans-Delta-2-Heptadecanoic Acid [cytosol]. Transport of Trans-Delta-2-Heptadecanoic Acid, Mitochondrial, encoded by UCP1. PMID 20388489, 18628202, 11446442, 10428973.
- ATP [cytosol] + H2O [cytosol] + Trans-Delta-2-Heptadecanoic Acid [cytosol] => ADP [cytosol] + H+ [cytosol] + Pi [cytosol] + Trans-Delta-2-Heptadecanoic Acid [extracellular]. Transport of Trans-Delta-2-Heptadecanoic Acid, Extracellular, no gene assigned. PMID 24653705, 9831619, 5555776, 23104810.
- ATP [cytosol] + H2O [cytosol] + Trans,Cis,Cis-2,11,14-Eicosatrienoic Acid [cytosol] => ADP [cytosol] + H+ [cytosol] + Pi [cytosol] + Trans,Cis,Cis-2,11,14-Eicosatrienoic Acid [extracellular]. Transport of Trans, Cis, Cis-2, 11, 14-Eicosatrienoic Acid, no gene assigned. Closed in the default model.
- 5,8,11,14,17-Eicosapentenoic Acid [mitochondria] + H+ [inner mitochondria] => H+ [mitochondria] + 5,8,11,14,17-Eicosapentenoic Acid [cytosol]. Transport of 5, 8, 11, 14, 17-Eicosapentenoic Acid, Mitochondrial, encoded by UCP1. PMID 20388489, 18628202, 11446442, 10428973.
- ATP [cytosol] + H2O [cytosol] + 5,8,11,14,17-Eicosapentenoic Acid [cytosol] => ADP [cytosol] + H+ [cytosol] + Pi [cytosol] + 5,8,11,14,17-Eicosapentenoic Acid [extracellular]. Transport of 5, 8, 11, 14, 17-Eicosapentenoic Acid, Extracellular Space, no gene assigned. PMID 24653705, 9831619, 5555776, 23104810.
- 4-androstene-3,17-dione [cytosol] + ATP [cytosol] + H2O [cytosol] => ADP [cytosol] + H+ [cytosol] + Pi [cytosol] + 4-androstene-3,17-dione [extracellular]. Transport of Androst-4-Ene-3, 17-Dione, Extracellular, encoded by ABCB1. PMID 15290871.
- 5alpha-androstane-3alpha,17beta-diol [cytosol] + ATP [cytosol] + H2O [cytosol] => ADP [cytosol] + H+ [cytosol] + Pi [cytosol] + 5alpha-androstane-3alpha,17beta-diol [extracellular]. Transport of 5Alpha-Androstane-3Alpha, 17Beta-Diol, Extracellular, encoded by ABCB1. PMID 15290871.
- 2-hydroxyestradiol-17beta [cytosol] + ATP [cytosol] + H2O [cytosol] => ADP [cytosol] + H+ [cytosol] + Pi [cytosol] + 2-hydroxyestradiol-17beta [extracellular]. Transport of 2-Hydroxyestradiol-17Beta, Extracellular, encoded by ABCB1. PMID 15290871.
- 2-methoxyestrone [cytosol] + ATP [cytosol] + H2O [cytosol] => ADP [cytosol] + H+ [cytosol] + Pi [cytosol] + 2-methoxyestrone [extracellular]. Transport of 2-Methoxyestrone, Extracellular, encoded by ABCB1. PMID 15290871.
- 2-methoxyestradiol-17beta [cytosol] + ATP [cytosol] + H2O [cytosol] => ADP [cytosol] + H+ [cytosol] + Pi [cytosol] + 2-methoxyestradiol-17beta [extracellular]. Transport of 2-Methoxyestradiol-17Beta, Extracellular, encoded by ABCB1. PMID 15290871.
- 21-hydroxyallopregnanolone [cytosol] + ATP [cytosol] + H2O [cytosol] => ADP [cytosol] + H+ [cytosol] + Pi [cytosol] + 21-hydroxyallopregnanolone [extracellular]. Transport of 21-Hydroxyallopregnanolone, Extracellular, encoded by ABCB1. PMID 15290871.
- 11-deoxycortisol [cytosol] + ATP [cytosol] + H2O [cytosol] => ADP [cytosol] + H+ [cytosol] + Pi [cytosol] + 11-deoxycortisol [extracellular]. Transport of 11-Deoxycortisol, Extracellular, encoded by ABCB1. PMID 15290871.
- 11-deoxycorticosterone [cytosol] + ATP [cytosol] + H2O [cytosol] => ADP [cytosol] + H+ [cytosol] + Pi [cytosol] + 11-deoxycorticosterone [extracellular]. Transport of 11-Deoxycorticosterone, Extracellular, encoded by ABCB1. PMID 15290871.
- ATP [cytosol] + H2O [cytosol] + pregnenolone [cytosol] => ADP [cytosol] + H+ [cytosol] + Pi [cytosol] + pregnenolone [extracellular]. Transport of Pregnenolone, Extracellular, encoded by ABCB1. PMID 15290871.
- allopregnanolone [cytosol] + ATP [cytosol] + H2O [cytosol] => ADP [cytosol] + H+ [cytosol] + Pi [cytosol] + allopregnanolone [extracellular]. Transport of Allopregnanolone, Extracellular, encoded by ABCB1. PMID 15290871.
- 17alpha-hydroxyprogesterone [cytosol] + ATP [cytosol] + H2O [cytosol] => ADP [cytosol] + H+ [cytosol] + Pi [cytosol] + 17alpha-hydroxyprogesterone [extracellular]. Transport of 17Alpha-Hydroxyprogesterone, Extracellular, encoded by ABCB1. PMID 15290871.
- 17alpha-hydroxypregnenolone [cytosol] + ATP [cytosol] + H2O [cytosol] => ADP [cytosol] + H+ [cytosol] + Pi [cytosol] + 17alpha-hydroxypregnenolone [extracellular]. Transport of 17Alpha-Hydroxypregnenolone, Extracellular, encoded by ABCB1. PMID 15290871.
- 5alpha-pregnane-3,20-dione [cytosol] + ATP [cytosol] + H2O [cytosol] => ADP [cytosol] + H+ [cytosol] + Pi [cytosol] + 5alpha-pregnane-3,20-dione [extracellular]. Transport of 5Alpha-Pregnane-3, 20-Dione, Extracellular, encoded by ABCB1. PMID 15290871.
- ATP [cytosol] + H2O [cytosol] + pregnenolone sulfate [cytosol] => ADP [cytosol] + H+ [cytosol] + Pi [cytosol] + pregnenolone sulfate [extracellular]. Transport of Pregnenolone Sulfate, Extracellular, encoded by ABCB1. PMID 15290871.
- 17alpha-hydroxypregnenolone sulfate [cytosol] + ATP [cytosol] + H2O [cytosol] => ADP [cytosol] + H+ [cytosol] + Pi [cytosol] + 17alpha-hydroxypregnenolone sulfate [extracellular]. Transport of 17Alpha-Hydroxypregnenolone Sulfate, Extracellular, encoded by ABCB1. PMID 15290871.
- 4-hydroxy-2-nonenal [cytosol] + ATP [cytosol] + H2O [cytosol] => ADP [cytosol] + H+ [cytosol] + Pi [cytosol] + 4-hydroxy-2-nonenal [extracellular]. Transport (ATP-Dependent) into Extracellular Space (EC 3.6.3.44), encoded by ABCC1. PMID 17121932.
- D-glucarate [extracellular] => D-glucarate [cytosol]. Transport by Glut-5 Transporter into Extracellular Space, encoded by SLC2A5. PMID 23084044. Closed in the default model.
- 2-hydroxyphenylacetate [cytosol] + H+ [cytosol] <=> H+ [extracellular] + 2-hydroxyphenylacetate [extracellular]. 2-Hydroxyphenylacetate Proton Symport, Cytosol (EC 3.6.3.44), encoded by SLC16A1. PMID 15686408.
- N8-acetylspermidine [cytosol] <=> N8-acetylspermidine [extracellular]. N (8)-Acetylspermidinium Transport, Cytosol, encoded by SLC22A1. PMID 23851697.
- N-methylhistamine [cytosol] => N-methylhistamine [extracellular]. Facilitated Diffusion Through Uniport Oct1 into Extracellular Space (EC 3.6.3.44), encoded by SLC22A3. PMID 12883891, 16648665. Closed in the default model.
- N-methylsalsolinol [cytosol] => N-methylsalsolinol [extracellular]. Facilitated Diffusion Through Uniport Oct2 into Extracellular Space, encoded by SLC22A2. PMID 17460754. Closed in the default model.
- salsolinol [cytosol] <=> salsolinol [extracellular]. Facilitated Diffusion Through Uniport Oct2 into Extracellular Space (EC 3.6.3.44), encoded by SLC22A2. PMID 17460754.
- H+ [extracellular] + 2-oxobutyrate [extracellular] <=> 2-oxobutyrate [cytosol] + H+ [cytosol]. Transport by Monocarboxylate Transporter-2 into Extracellular Space, encoded by SLC16A7. PMID 9786900, 17502341.
- 2-oxobutyrate [cytosol] + H+ [cytosol] => 2-oxobutyrate [mitochondria] + H+ [mitochondria]. MAR05348, encoded by SLC16A8 or SLC16A6 or SLC16A7 or SLC16A3 or SLC16A1 or SLC16A4 or SLC16A5. PMID 12107270, 12739169, 12829793, 17245649, 18375207, 8476015, 8557697, 9786900.
- 2-oxobutyrate [mitochondria] + H+ [inner mitochondria] => 2-oxobutyrate [cytosol] + H+ [mitochondria]. MAR05349, encoded by SLC16A8 or SLC16A6 or SLC16A7 or SLC16A3 or SLC16A1 or SLC16A4 or SLC16A5. PMID 17603022, 6240978, 7876265. Closed in the default model.
- ATP [cytosol] + H2O [cytosol] + protoporphyrin [cytosol] => ADP [cytosol] + H+ [cytosol] + Pi [cytosol] + protoporphyrin [extracellular]. Transport by ABCg2 into Extracellular Space (EC 3.6.3.44), encoded by ABCG2. PMID 20705604.
- H+ [cytosol] + tyramine [cytosol] <=> H+ [extracellular] + tyramine [extracellular]. Tyraminium Proton Symport, Cytosol (EC 3.6.3.44), encoded by SLC29A4. PMID 16099839.
- H+ [cytosol] + tryptamine [cytosol] => H+ [extracellular] + tryptamine [extracellular]. Tryptaminium Transport, Cytosol, encoded by SLC29A4. PMID 16099839, 22396231. Closed in the default model.
- H+ [cytosol] + N-methylsalsolinol [cytosol] => H+ [extracellular] + N-methylsalsolinol [extracellular]. Transport by Pmat Transporter into Extracellular Space (EC 3.6.3.44), encoded by SLC29A4. PMID 26376205. Closed in the default model.
- Na+ [extracellular] + selenomethionine [extracellular] => Na+ [cytosol] + selenomethionine [cytosol]. Transport in via Sodium Symport into Extracellular Space, encoded by (CLTRN and SLC6A19) or (ACE2 and SLC6A19) or SLC38A1 or SLC38A2 or SLC22A5 or SLC6A14. PMID 2723818. Closed in the default model.
- selenomethionine [extracellular] <=> selenomethionine [cytosol]. Assumed Passive Diffusion into Extracellular Space, no gene assigned.
- 5(S)-HEPE [cytosol] + ATP [cytosol] + H2O [cytosol] => ADP [cytosol] + H+ [cytosol] + Pi [cytosol] + 5(S)-HEPE [extracellular]. Transport (ATP-Dependent) into Extracellular Space, encoded by ABCC1 or ABCC4. PMID 18353444, 23945567.
- 5,15-DiHETE [cytosol] + ATP [cytosol] + H2O [cytosol] => ADP [cytosol] + H+ [cytosol] + Pi [cytosol] + 5,15-DiHETE [extracellular]. Transport (ATP-Dependent) into Extracellular Space (EC 3.6.3.44), encoded by ABCC1 or ABCC4. PMID 18353444, 23945567.
- 15-deoxy-prostaglandin J2 [cytosol] + ATP [cytosol] + H2O [cytosol] => ADP [cytosol] + H+ [cytosol] + Pi [cytosol] + 15-deoxy-prostaglandin J2 [extracellular]. Transport (ATP-Dependent) into Extracellular Space, encoded by ABCC1 or ABCC4. PMID 12835412, 18353444. Closed in the default model.
- 11-dehydro-thromboxane B2 [cytosol] + ATP [cytosol] + H2O [cytosol] => ADP [cytosol] + H+ [cytosol] + Pi [cytosol] + 11-dehydro-thromboxane B2 [extracellular]. Transport (ATP-Dependent) into Extracellular Space (EC 3.6.3.44), encoded by ABCC1 or ABCC4. PMID 12835412, 18353444.